1249654.3 (emmamglass/PATHGENN): Nicotinate and nicotinamide metabolism
Organism: Ehrlichia chaffeensis str. Osceola
9 reactions and 8 genes.
The model file names no subsystems; reactions are grouped by the subsystem or pathway that their identifiers have in BiGG, VMH, KEGG or MetaCyc, so a group may be only a fragment of its pathway.
The model names genes by KEGG entries, such as echa:ECHHL_0027. These are probably homologs, not this organism's own genes.

- Nicotinamide ribonucleotide + H2O <-> Nicotinate ribonucleotide + NH3 in the cytosol. Nicotinamide-D-ribonucleotide amidohydrolase (EC 3.5.1.42), encoded by echa:ECHHL_0027.
- H2O + Nicotinate ribonucleotide -> Nicotinate D-ribonucleoside + Phosphate in the cytosol. Nicotinate D-ribonucleotide phosphohydrolase (EC 3.1.3.5), encoded by ech:ECH_0791.
- ATP + Nicotinate ribonucleotide -> PPi + Deamido-NAD in the cytosol. Atp:Nicotinamide-Nucleotide Adenylyltransferase, Nucleus (EC 2.7.7.1, 2.7.7.18), encoded by ech:ECH_0806 or bbw:BDW_14125.
- Deamido-NAD + ATP + NH3 -> NAD + PPi + AMP + 2 H+ in the cytosol. Nad(+) Synthetase (EC 6.3.1.5, 6.3.5.1), encoded by ech:ECH_0822.
- ATP + NAD <-> NADP + ADP + H+ in the cytosol. Rxnbwi-19.X (EC 2.7.1.23), encoded by ech:ECH_0225.
- Iminoaspartate + Glycerone-phosphate -> Quinolinate + 2 H2O + Phosphate + H+ in the cytosol. Quinolinate Synthase (EC 2.5.1.72), encoded by ech:ECH_0036 or saga:M5M_19155.
- H2O + Nicotinamide ribonucleotide <-> N-Ribosylnicotinamide + Phosphate in the cytosol. Nicotinamide ribonucleotide phosphohydrolase (EC 3.1.3.5), encoded by ech:ECH_0791.
- ATP + Nicotinamide ribonucleotide <-> NAD + PPi in the cytosol. Atp:Nicotinamide-Nucleotide Adenylyltransferase, Nucleus (EC 2.7.7.1, 2.7.7.18), encoded by ech:ECH_0806 or bbw:BDW_14125.
- H2O + Nicotinamide ribonucleotide <-> Nicotinamide + H+ + ribose-5-phosphate in the cytosol. Nicotinamide D-ribonucleotide phosphoribohydrolase (EC 3.2.2.14, 3.2.2.6), no gene assigned.

Genes: echa:ECHHL_0027, ech:ECH_0822, ech:ECH_0225, ech:ECH_0036, saga:M5M_19155, ech:ECH_0791, ech:ECH_0806, bbw:BDW_14125